Selenocompound metabolism in Pectobacterium sp. (strain SCC3193)
Subsystem of Path2Models BMID000000142797, a genome-scale metabolic model of Pectobacterium sp. (strain SCC3193). It holds 9 reactions and 11 genes.
The model assigns no subsystems; reactions are grouped by the KEGG pathway of their KEGG reaction, so a group may be only a fragment of its pathway. Arrows are two-way because the pipeline did not curate directions.

1. Hydrogen selenide:NADP+ oxidoreductase (MNXR15372_i), EC 1.8.1.2, 1.8.1.9
   2 H(+) + 3 H2O + 3 NADP(+) + hydrogen selenide <=> 5 H(+) + selenous acid + 3 NADPH  (intracellular)
   Genes: W5S_1930

2. L-selenocysteine selenide-lyase (L-alanine-forming) (MNXR57189_i), EC 4.4.1.16
   H(+) + L-alanine zwitterion + an oxidized electron acceptor + hydrogen selenide <=> AH2 + L-selenocysteine zwitterion  (intracellular)
   Genes: W5S_2730

3. ATP:selenate adenylyltransferase (MNXR55908_i), EC 2.7.7.4
   2 H(+) + selenic acid + ATP <=> 2 H(+) + diphosphate(3-) + adenosine 5'-phosphoselenate  (intracellular)
   Genes: W5S_3659

4. Selenomethionine:tRNAMet ligase (AMP-forming) (MNXR59708_i), EC 6.1.1.10
   diphosphate(3-) + AMP + Sem-tRNA(Met) <=> L-selenomethionine + ATP + tRNA(Met)  (intracellular)
   Genes: W5S_3033

5. 5-methyltetrahydropteroyltri-L-glutamate:L-selenohomocysteine Se-methyltransferase (MNXR61122_i), EC 2.1.1.13, 2.1.1.14
   5 H(+) + L-selenomethionine + tetrahydropteroyltri-L-glutamate(4-) <=> 5 H(+) + selenohomocysteine + 5-methyltetrahydropteroyltri-L-glutamate(4-)  (intracellular)
   Genes: W5S_1276 or W5S_3295 or W5S_4107 or W5S_4507

6. Selenocystathionine L-homocysteine-lyase (deaminating) (MNXR15847_i), EC 4.4.1.8
   2 H(+) + NH4(+) + pyruvate + selenohomocysteine <=> 2 H(+) + L-selenocystathionine + H2O  (intracellular)
   Genes: W5S_0394 or W5S_0947

7. Se-methyl-L-selenocysteine methaneselenol-lyase (deaminating; pyruvate-forming) (MNXR61123_i), EC 4.4.1.16
   H2O + Se-methyl-L-selenocysteine zwitterion <=> NH4(+) + pyruvate + methylselenol  (intracellular)
   Genes: W5S_2730

8. methaneselenol:NADP+ oxidoreductase (MNXR61128_i), EC 1.8.1.9
   2 H2O + 2 NADP(+) + methylselenol <=> 2 H(+) + Methylselenic acid + 2 NADPH  (intracellular)
   Genes: W5S_1930

9. selenophosphate:L-seryl-tRNASec selenium transferase (MNXR55909_i), EC 2.9.1.1
   H(+) + phosphate + L-selenocysteinyl-tRNA(Sec) <=> selenophosphate + L-seryl-tRNA(Sec)  (intracellular)
   Genes: W5S_0809